One subsystem of EMBL GEMs Phocaeicola abscessus CCUG 55929, a genome-scale metabolic model of Phocaeicola abscessus CCUG 55929: 6 reactions and 4 genes.
The model file names no subsystems; reactions are grouped by the subsystem or pathway that their identifiers have in BiGG, VMH, KEGG or MetaCyc, so a group may be only a fragment of its pathway.

1. Nicotinate-mononucleotide adenylyltransferase, EC 6.3.5.1
   ATP + Deamino-NAD+ + L-Glutamine + H2O -> AMP + L-Glutamate + H+ + NAD+ + Diphosphate  (cytosol)
   Genes: BN102_RS08130 [WP_019208627_1]

2. Nicotinamide ribonucleotide phosphohydrolase, EC 3.1.3.5
   H2O + NMN -> Phosphate + N Ribosylnicotinamide C11H15N2O5  (cytosol)
   Genes: BN102_RS03310 [WP_019207656_1] or BN102_RS03315 [WP_021312288_1]

3. Purine nucleoside phosphorylase, EC 2.4.2.1
   Phosphate + N Ribosylnicotinamide C11H15N2O5 <-> H+ + Nicotinamide + Alpha-D-Ribose 1-phosphate  (cytosol)
   Genes: BN102_RS07590 [WP_019208523_1]

4. Nucleotide phosphatase, EC 2.4.2.1
   H+ + Nicotinate + Alpha-D-Ribose 1-phosphate -> Phosphate + Nicotinate D-ribonucleoside  (cytosol)
   Genes: BN102_RS07590 [WP_019208523_1]

5. Nicotinate D-ribonucleotide synthase (ATP), EC 2.7.1.173
   ATP + Nicotinate D-ribonucleoside -> ADP + H+ + Nicotinate D-ribonucleotide  (cytosol)
   Genes: BN102_RS03310 [WP_019207656_1] or BN102_RS03315 [WP_021312288_1]

6. 5'-nucleotidase, EC 3.1.3.5
   H2O + Nicotinate D-ribonucleotide -> Phosphate + Nicotinate D-ribonucleoside  (cytosol)
   Genes: BN102_RS03315 [WP_021312288_1]

Genes: BN102_RS08130, BN102_RS03310, BN102_RS03315, BN102_RS07590

Subsystem: NAD Metabolism